One subsystem of SRR9275262.asm1 (Gibbons-Lab/2021_microbiome_course_data), a genome-scale metabolic model of an organism or community that the file does not name: 118 reactions and 102 genes.
The model file names no subsystems; reactions are grouped by the subsystem or pathway that their identifiers have in BiGG, VMH, KEGG or MetaCyc, so a group may be only a fragment of its pathway.

1. 4-amino-4-deoxychorismate synthase, EC 2.6.1.85
   Chorismate + L-Glutamine -> 4-amino-4-deoxychorismate + L-Glutamate  (cytosol)
   Genes: k141_115_148 or k141_25_32 or (k141_115_148 and k141_25_32) or (k141_25_32 and k141_25_33)

2. 4-aminobenzoate synthase, EC 4.1.3.38
   4-amino-4-deoxychorismate -> 4-Aminobenzoate + H+ + Pyruvate  (cytosol)
   Genes: k141_115_148 or k141_25_32

3. Dihydropteroate synthase, EC 2.5.1.15
   4-Aminobenzoate + 6-hydroxymethyl-dihydropterin pyrophosphate -> Dihydropteroate + Diphosphate  (cytosol)
   Genes: k141_97_55

4. Dihydrofolate synthase, EC 6.3.2.12, 6.3.2.17
   ATP + Dihydropteroate + L-Glutamate -> ADP + 7,8-Dihydrofolate + H+ + Phosphate  (cytosol)
   Genes: k141_115_27

5. Dihydrofolate reductase, EC 1.5.1.3
   7,8-Dihydrofolate + H+ + Nicotinamide adenine dinucleotide phosphate - reduced <-> Nicotinamide adenine dinucleotide phosphate + 5,6,7,8-Tetrahydrofolate  (cytosol)
   Genes: k141_143_268 or k141_143_269 or k141_154_31

6. 1-deoxy-D-xylulose 5-phosphate synthase, EC 2.2.1.7
   Glyceraldehyde 3-phosphate + H+ + Pyruvate -> CO2 + 1-deoxy-D-xylulose 5-phosphate  (cytosol)
   Genes: k141_143_91 or k141_168_12

7. 1-deoxy-D-xylulose reductoisomerase, EC 1.1.1.267
   1-deoxy-D-xylulose 5-phosphate + H+ + Nicotinamide adenine dinucleotide phosphate - reduced -> 2-C-methyl-D-erythritol 4-phosphate + Nicotinamide adenine dinucleotide phosphate  (cytosol)
   Genes: k141_44_35

8. 2-C-methyl-D-erythritol 4-phosphate cytidylyltransferase, EC 2.7.7.60
   2-C-methyl-D-erythritol 4-phosphate + CTP + H+ -> 4-(cytidine 5'-diphospho)-2-C-methyl-D-erythritol + Diphosphate  (cytosol)
   Genes: k141_44_22 or k141_97_15

9. 4-(cytidine 5'-diphospho)-2-C-methyl-D-erythritol kinase, EC 2.7.1.148
   4-(cytidine 5'-diphospho)-2-C-methyl-D-erythritol + ATP -> 2-phospho-4-(cytidine 5'-diphospho)-2-C-methyl-D-erythritol + ADP + H+  (cytosol)
   Genes: k141_50_6

10. 2-C-methyl-D-erythritol 2,4-cyclodiphosphate synthase, EC 4.6.1.12
   2-phospho-4-(cytidine 5'-diphospho)-2-C-methyl-D-erythritol -> 2-C-methyl-D-erythritol 2,4-cyclodiphosphate + CMP  (cytosol)
   Genes: k141_44_22

11. 2C-methyl-D-erythritol 2,4 cyclodiphosphate dehydratase
   2-C-methyl-D-erythritol 2,4-cyclodiphosphate + Nicotinamide adenine dinucleotide - reduced -> 1-hydroxy-2-methyl-2-(E)-butenyl 4-diphosphate + H2O + Nicotinamide adenine dinucleotide  (cytosol)
   Genes: k141_94_16

12. 1-hydroxy-2-methyl-2-(E)-butenyl 4-diphosphate reductase (dmpp), EC 1.17.1.2
   1-hydroxy-2-methyl-2-(E)-butenyl 4-diphosphate + H+ + Nicotinamide adenine dinucleotide - reduced -> Dimethylallyl diphosphate + H2O + Nicotinamide adenine dinucleotide  (cytosol)
   Genes: k141_129_8 or k141_143_255

13. Dimethylallyltranstransferase, EC 2.5.1.1
   Dimethylallyl diphosphate + Isopentenyl diphosphate -> Geranyl diphosphate + Diphosphate  (cytosol)
   Genes: k141_143_258 or k141_36_30

14. Geranyltranstransferase, EC 2.5.1.10
   Geranyl diphosphate + Isopentenyl diphosphate -> Farnesyl diphosphate + Diphosphate  (cytosol)
   Genes: k141_12_13 or k141_143_258 or k141_36_30

15. Octaprenyl pyrophosphate synthase, EC 2.5.1.90
   Farnesyl diphosphate + 5 Isopentenyl diphosphate -> All-trans-Octaprenyl diphosphate + 5 Diphosphate  (cytosol)
   Genes: k141_36_30

16. 1,4-dihydroxy-2-naphthoate octaprenyltransferase, EC 2.5.1.74
   1,4-Dihydroxy-2-naphthoate + H+ + All-trans-Octaprenyl diphosphate -> 2-Demethylmenaquinol 8 + CO2 + Diphosphate  (cytosol)

17. S-adenosylmethione:2-demthylmenaquinole methyltransferase (menaquinone 8), EC 2.1.1.163
   2-Demethylmenaquinol 8 + S-Adenosyl-L-methionine -> S-Adenosyl-L-homocysteine + H+ + Menaquinol 8  (cytosol)
   Genes: k141_169_80

18. Undecaprenyl diphosphate synthase, EC 2.5.1.31
   Farnesyl diphosphate + 8 Isopentenyl diphosphate + H+ -> 8 Diphosphate + Undecaprenyl diphosphate  (cytosol)
   Genes: k141_12_13 or (k141_12_13 and k141_36_30)

19. 1-hydroxy-2-methyl-2-(E)-butenyl 4-diphosphate reductase (ipdp), EC 1.17.1.2
   1-hydroxy-2-methyl-2-(E)-butenyl 4-diphosphate + H+ + Nicotinamide adenine dinucleotide - reduced -> H2O + Isopentenyl diphosphate + Nicotinamide adenine dinucleotide  (cytosol)
   Genes: k141_129_8

20. Pyridoxine 5'-phosphate synthase
   1-deoxy-D-xylulose 5-phosphate + Nicotinamide adenine dinucleotide + O-Phospho-4-hydroxy-L-threonine -> CO2 + 2 H2O + H+ + Nicotinamide adenine dinucleotide - reduced + Pyridoxine 5'-phosphate + Phosphate  (cytosol)
   Genes: k141_164_16 or k141_97_20 or (k141_164_16 and k141_97_20)

21. Pyridoxine 5'-phosphate oxidase, EC 1.4.3.5
   O2 + Pyridoxine 5'-phosphate -> Hydrogen peroxide + Pyridoxal 5'-phosphate  (cytosol)
   Genes: k141_44_64

22. D-alanine transaminase
   D-Alanine + Pyridoxal 5'-phosphate -> Pyridoxamine 5'-phosphate + Pyruvate  (cytosol)
   Genes: k141_28_83 or k141_30_113

23. Hypothetical enyme, EC 3.1.3.74
   H2O + Pyridoxamine 5'-phosphate -> Phosphate + Pyridoxamine  (cytosol)

24. Pyridoxamine kinase, EC 2.7.1.35
   ATP + Pyridoxamine -> ADP + H+ + Pyridoxamine 5'-phosphate  (cytosol)
   Genes: k141_12_18

25. Pyridoxamine 5'-phosphate oxidase, EC 1.4.3.5
   H2O + O2 + Pyridoxamine 5'-phosphate -> Hydrogen peroxide + Ammonium + Pyridoxal 5'-phosphate  (cytosol)
   Genes: k141_44_64

26. Alanine transaminase
   L-Alanine + Pyridoxal 5'-phosphate -> Pyridoxamine 5'-phosphate + Pyruvate  (cytosol)
   Genes: k141_28_83 or k141_30_113

27. Pyridoxal 5-phosphate phosphatase, EC 3.1.3.74
   H2O + Pyridoxal 5'-phosphate -> Phosphate + Pyridoxal  (cytosol)
   Genes: k141_30_20

28. Pyridoxine 5-phosphate phosphatase, EC 3.1.3.74
   H2O + Pyridoxine 5'-phosphate -> Phosphate + Pyridoxine  (cytosol)
   Genes: k141_30_20

29. Pyridoxine kinase, EC 2.7.1.35
   ATP + Pyridoxine -> ADP + H+ + Pyridoxine 5'-phosphate  (cytosol)
   Genes: k141_12_18

30. Pyridoxine 5'-phosphate oxidase (anaerboic
   Nicotinamide adenine dinucleotide + Pyridoxine 5'-phosphate -> H+ + Nicotinamide adenine dinucleotide - reduced + Pyridoxal 5'-phosphate  (cytosol)

31. Thiazole phosphate synthesis
   ATP + L-Cysteine + 1-deoxy-D-xylulose 5-phosphate + L-Tyrosine -> 4-Hydroxy-benzyl alcohol + 4-Methyl-5-(2-phosphoethyl)-thiazole + L-Alanine + AMP + CO2 + H2O + H+ + Diphosphate  (cytosol)
   Genes: k141_154_6 or k141_92_21 or k141_92_26 or k141_9_40 or (k141_92_21 and k141_9_40) or (k141_92_21 and k141_92_22 and k141_92_26) or (k141_92_21 and k141_92_22 and k141_92_26 and k141_92_28) or (k141_92_21 and k141_92_22 and k141_92_26 and k141_9_40)

32. Thiamine-phosphate diphosphorylase, EC 2.5.1.3
   2-Methyl-4-amino-5-hydroxymethylpyrimidine diphosphate + 4-Methyl-5-(2-phosphoethyl)-thiazole + H+ -> Diphosphate + Thiamin monophosphate  (cytosol)
   Genes: k141_72_26 or k141_92_27

33. Thiamine-phosphate kinase, EC 2.7.4.16
   ATP + Thiamin monophosphate -> ADP + Thiamine diphosphate  (cytosol)
   Genes: k141_49_12

34. 2-oxoglutarate decarboxylase, EC 4.1.1.71
   2-Oxoglutarate + H+ + Thiamine diphosphate -> CO2 + Succinate semialdehyde-thiamin diphosphate anion  (cytosol)
   Genes: k141_98_100

35. 2-succinyl-6-hydroxy-2,4-cyclohexadiene 1-carboxylate synthase
   Isochorismate + Succinate semialdehyde-thiamin diphosphate anion -> 2-Succinyl-6-hydroxy-2,4-cyclohexadiene-1-carboxylate + Pyruvate + Thiamine diphosphate  (cytosol)
   Genes: k141_98_100

36. O-succinylbenzoate-CoA synthase, EC 4.2.1.113
   2-Succinyl-6-hydroxy-2,4-cyclohexadiene-1-carboxylate -> H2O + O-Succinylbenzoate  (cytosol)

37. O-succinylbenzoate-CoA ligase, EC 6.2.1.26
   ATP + Coenzyme A + O-Succinylbenzoate -> AMP + Diphosphate + O-Succinylbenzoyl-CoA  (cytosol)
   Genes: k141_170_10

38. 1,4-dihydroxy-2-napthoyl-CoA synthase
   H+ + O-Succinylbenzoyl-CoA -> 1,4-dihydroxy-2-napthoyl-CoA + H2O  (cytosol)
   Genes: k141_98_101

39. 1,4-dihydroxy-2-napthoyl-CoA thioesterase
   1,4-dihydroxy-2-napthoyl-CoA + H2O -> Coenzyme A + 1,4-Dihydroxy-2-naphthoate + H+  (cytosol)

40. Naphthoate synthase, EC 4.1.3.36
   O-Succinylbenzoyl-CoA -> Coenzyme A + 1,4-Dihydroxy-2-naphthoate  (cytosol)
   Genes: k141_98_101

41. Thiamin pyrophosphatase, EC 3.6.1.-, 3.6.1.15
   H2O + Thiamine diphosphate -> H+ + Phosphate + Thiamin monophosphate  (cytosol)
   Genes: k141_12_264

42. 8-amino-7-oxononanoate synthase, EC 2.3.1.47
   L-Alanine + H+ + Pimeloyl-CoA <-> 8-Amino-7-oxononanoate + CO2 + Coenzyme A  (cytosol)
   Genes: k141_129_23 or k141_12_101 or k141_61_51

43. Adenosylmethionine-8-amino-7-oxononanoate transaminase, EC 2.6.1.62
   8-Amino-7-oxononanoate + S-Adenosyl-L-methionine <-> S-Adenosyl-4-methylthio-2-oxobutanoate + 7,8-Diaminononanoate  (cytosol)
   Genes: k141_61_50

44. Dethiobiotin synthase, EC 6.3.3.3
   ATP + CO2 + 7,8-Diaminononanoate -> ADP + Dethiobiotin + 3 H+ + Phosphate  (cytosol)
   Genes: k141_61_54

45. Biotin synthase (ala-L producing)
   L-Cysteine + Dethiobiotin <-> L-Alanine + Biotin + 2 H+  (cytosol)
   Genes: k141_61_49

46. Biotin synthase, EC 2.8.1.6
   Dethiobiotin + 2 Sulfur <-> Biotin + Hydrogen sulfide  (cytosol)
   Genes: k141_154_5 or k141_61_49

47. Biotin synthase, EC 2.8.1.6
   S-Adenosyl-L-methionine + Dethiobiotin + Sulfur -> Biotin + 5'-Deoxyadenosine + H+ + L-Methionine  (cytosol)
   Genes: k141_61_49

48. 5'-deoxyadenosine nuclosidase
   5'-Deoxyadenosine + H2O -> 5'-deoxyribose + Adenine  (cytosol)
   Genes: k141_12_82

49. DTBTST
   2 S-Adenosyl-L-methionine + Dethiobiotin + Sulfur -> Biotin + 2 5'-Deoxyadenosine + 2 L-Methionine  (cytosol)
   Genes: k141_61_49

50. Glutamyl-tRNA synthetase, EC 6.1.1.17, 6.1.1.24
   ATP + L-Glutamate + TRNA (Glu) -> AMP + L-Glutamyl-tRNA(Glu) + Diphosphate  (cytosol)
   Genes: k141_166_11 or k141_72_72

51. Glutamyl-tRNA reductase, EC 1.2.1.70
   L-Glutamyl-tRNA(Glu) + H+ + Nicotinamide adenine dinucleotide phosphate - reduced -> L-Glutamate 1-semialdehyde + Nicotinamide adenine dinucleotide phosphate + TRNA (Glu)  (cytosol)

52. Glutamate-1-semialdehyde aminotransferase, EC 5.4.3.8
   L-Glutamate 1-semialdehyde <-> 5-Amino-4-oxopentanoate  (cytosol)

53. Porphobilinogen synthase, EC 4.2.1.24
   2 5-Amino-4-oxopentanoate -> 2 H2O + H+ + Porphobilinogen  (cytosol)

54. Hydroxymethylbilane synthase, EC 2.5.1.61, 4.3.1.8
   H2O + 4 Porphobilinogen -> Hydroxymethylbilane + 4 Ammonium  (cytosol)

55. Uroporphyrinogen-III synthase, EC 4.2.1.75
   Hydroxymethylbilane -> H2O + Uroporphyrinogen III  (cytosol)
   Genes: k141_168_22

56. Uroporphyrinogen methyltransferase, EC 2.1.1.107
   2 S-Adenosyl-L-methionine + Uroporphyrinogen III -> 2 S-Adenosyl-L-homocysteine + Dihydrosirohydrochlorin + H+  (cytosol)
   Genes: k141_168_22

57. O-Phospho-4-hydroxy-L-threonine:2-oxoglutarate aminotransferase, EC 2.6.1.52
   L-Glutamate + 2-Oxo-3-hydroxy-4-phosphobutanoate <-> 2-Oxoglutarate + O-Phospho-4-hydroxy-L-threonine  (cytosol)
   Genes: k141_30_13

58. 2-succinyl-5-enolpyruvyl-6-hydroxy-3-cyclohexene-1-carboxylate synthase, EC 2.2.1.9
   2-Oxoglutarate + H+ + Isochorismate -> 2-succinyl-5-enolpyruvyl-6-hydroxy-3-cyclohexene-1-carboxylate + CO2  (cytosol)
   Genes: k141_98_100

59. 2-succinyl-6-hydroxy-2,4-cyclohexadiene 1-carboxylate synthase, EC 4.2.99.20
   2-succinyl-5-enolpyruvyl-6-hydroxy-3-cyclohexene-1-carboxylate -> 2-Succinyl-6-hydroxy-2,4-cyclohexadiene-1-carboxylate + Pyruvate  (cytosol)
   Genes: k141_98_100

60. 4-Hydroxy-L-threonine synthase, EC 4.2.3.1
   H2O + O-Phospho-4-hydroxy-L-threonine -> 4-Hydroxy-L-threonine + Phosphate  (cytosol)
   Genes: k141_81_39

61. 4-Hydroxy-L-threonine kinase, EC 2.7.1
   4-Hydroxy-L-threonine + ATP -> ADP + H+ + O-Phospho-4-hydroxy-L-threonine  (cytosol)

62. Adenosyl cobinamide kinase, EC 2.7.1.156
   Adenosyl cobinamide + ATP -> Adenosyl cobinamide phosphate + ADP + H+  (cytosol)
   Genes: k141_129_38

63. 4-amino-2-methyl-5-phosphomethylpyrimidine synthetase
   5-amino-1-(5-phospho-D-ribosyl)imidazole + H2O + Nicotinamide adenine dinucleotide -> 4-Amino-2-methyl-5-phosphomethylpyrimidine + 2 Formate + 3 H+ + Nicotinamide adenine dinucleotide - reduced  (cytosol)
   Genes: k141_92_25

64. Phosphomethylpyrimidine kinase, EC 2.7.4.7
   4-Amino-2-methyl-5-phosphomethylpyrimidine + ATP -> 2-Methyl-4-amino-5-hydroxymethylpyrimidine diphosphate + ADP  (cytosol)
   Genes: k141_12_18 or k141_72_26

65. Aspartate 1-decarboxylase, EC 4.1.1.11, 4.1.1.15
   L-Aspartate + H+ -> Beta-Alanine + CO2  (cytosol)
   Genes: k141_45_56 or k141_72_127

66. Pantothenate synthase, EC 6.3.2.1
   Beta-Alanine + ATP + (R)-Pantoate -> AMP + H+ + (R)-Pantothenate + Diphosphate  (cytosol)
   Genes: k141_45_57

67. L-aspartate oxidase
   L-Aspartate + Ubiquinone-8 -> H+ + Iminoaspartate + Ubiquinol-8  (cytosol)
   Genes: k141_12_231

68. Quinolinate synthase, EC 2.5.1.72
   Dihydroxyacetone phosphate + Iminoaspartate -> 2 H2O + Phosphate + Quinolinate  (cytosol)
   Genes: k141_12_262

69. Nicotinate-nucleotide diphosphorylase (carboxylating), EC 2.4.2.19
   2 H+ + 5-Phospho-alpha-D-ribose 1-diphosphate + Quinolinate -> CO2 + Nicotinate D-ribonucleotide + Diphosphate  (cytosol)
   Genes: k141_98_225

70. L-aspartate oxidase
   L-Aspartate + Menaquinone 8 -> H+ + Iminoaspartate + Menaquinol 8  (cytosol)
   Genes: k141_12_231

71. L-aspartate oxidase, EC 1.5.99
   L-Aspartate + Fumarate -> H+ + Iminoaspartate + Succinate  (cytosol)
   Genes: k141_12_231

72. L-aspartate oxidase, EC 1.4.3.16
   L-Aspartate + O2 -> Hydrogen peroxide + H+ + Iminoaspartate  (cytosol)
   Genes: k141_12_231

73. 6-carboxyhexanoate-CoA ligase, EC 6.2.1.14
   ATP + Coenzyme A + Pimelate -> AMP + Pimeloyl-CoA + Diphosphate  (cytosol)

74. 3,4-Dihydroxy-2-butanone-4-phosphate synthase, EC 4.1.99.12
   D-Ribulose 5-phosphate -> 3,4-dihydroxy-2-butanone 4-phosphate + Formate  (cytosol)
   Genes: k141_154_16 or k141_99_20

75. Riboflavin synthase, EC 2.5.1.78, 2.5.1.9
   4-(1-D-Ribitylamino)-5-aminouracil + 3,4-dihydroxy-2-butanone 4-phosphate -> 6,7-Dimethyl-8-(1-D-ribityl)lumazine + 2 H2O + Phosphate  (cytosol)
   Genes: k141_170_112 or k141_170_8 or (k141_170_112 and k141_170_8)

76. Riboflavin synthase, EC 2.5.1.9
   2 6,7-Dimethyl-8-(1-D-ribityl)lumazine -> 4-(1-D-Ribitylamino)-5-aminouracil + Riboflavin C17H20N4O6  (cytosol)
   Genes: k141_170_112 or k141_170_8 or (k141_170_112 and k141_170_8)

77. Riboflavin kinase, EC 2.7.1.26
   ATP + Riboflavin C17H20N4O6 -> ADP + FMN C17H19N4O9P + H+  (cytosol)
   Genes: k141_36_118

78. FMN adenylyltransferase, EC 2.7.7.2
   ATP + FMN C17H19N4O9P + H+ -> Flavin adenine dinucleotide oxidized + Diphosphate  (cytosol)
   Genes: k141_36_118

79. FMN reductase, EC 1.5.1.-, 1.5.1.36, 1.5.1.39, 1.5.1.41, 1.5.1.42
   FMN C17H19N4O9P + H+ + Nicotinamide adenine dinucleotide - reduced -> Reduced FMN + Nicotinamide adenine dinucleotide  (cytosol)

80. FMN reductase, EC 1.5.1.-, 1.5.1.38, 1.5.1.39
   FMN C17H19N4O9P + H+ + Nicotinamide adenine dinucleotide phosphate - reduced -> Reduced FMN + Nicotinamide adenine dinucleotide phosphate  (cytosol)

81. 1-Deoxy-D-xylulose kinase, EC 2.7.1
   ATP + 1-deoxy-D-xylulose -> ADP + 1-deoxy-D-xylulose 5-phosphate + H+  (cytosol)
   Genes: k141_72_59

82. Erythrose 4-phosphate dehydrogenase, EC 1.2.1.72
   D-Erythrose 4-phosphate + H2O + Nicotinamide adenine dinucleotide <-> 4-Phospho-D-erythronate + 2 H+ + Nicotinamide adenine dinucleotide - reduced  (cytosol)
   Genes: k141_147_50

83. Erythronate 4-phosphate (4per) dehydrogenase, EC 1.1.1.290
   4-Phospho-D-erythronate + Nicotinamide adenine dinucleotide <-> H+ + Nicotinamide adenine dinucleotide - reduced + 2-Oxo-3-hydroxy-4-phosphobutanoate  (cytosol)
   Genes: k141_12_175 or k141_161_5

84. GDP diphosphokinase, EC 2.7.6.5
   ATP + GDP -> AMP + H+ + Guanosine 3',5'-bis(diphosphate)  (cytosol)
   Genes: k141_143_232 or k141_61_36

85. Guanosine-3',5'-bis(diphosphate) 3'-diphosphatase, EC 3.1.7.2
   H2O + Guanosine 3',5'-bis(diphosphate) -> GDP + Diphosphate  (cytosol)
   Genes: k141_143_232 or k141_169_114

86. Glutathione oxidoreductase, EC 1.8.1.7
   Oxidized glutathione + H+ + Nicotinamide adenine dinucleotide phosphate - reduced <-> 2 Reduced glutathione + Nicotinamide adenine dinucleotide phosphate  (cytosol)
   Genes: k141_98_96

87. GTP cyclohydrolase I, EC 3.5.4.16
   GTP + H2O -> 2-Amino-4-hydroxy-6-(erythro-1,2,3-trihydroxypropyl)dihydropteridine triphosphate + Formate + H+  (cytosol)
   Genes: k141_97_7

88. Dihydroneopterin triphosphate pyrophosphatase, EC 3.6.1.67
   2-Amino-4-hydroxy-6-(erythro-1,2,3-trihydroxypropyl)dihydropteridine triphosphate + H2O -> Dihydroneopterin monophosphate + H+ + Diphosphate  (cytosol)
   Genes: k141_40_71 or k141_45_53 or k141_81_2 or k141_9_69

89. Dihydroneopterin monophosphate dephosphorylase, EC 3.6.1.-
   Dihydroneopterin monophosphate + H2O -> Dihydroneopterin + Phosphate  (cytosol)
   Genes: k141_40_71 or k141_81_2

90. Dihydroneopterin aldolase reversible, EC 4.1.2.25
   Dihydroneopterin <-> 6-hydroxymethyl dihydropterin + Glycolaldehyde  (cytosol)
   Genes: k141_138_67 or k141_30_105

91. 6-hydroxymethyl-dihydropterin pyrophosphokinase, EC 2.7.6.3
   6-hydroxymethyl dihydropterin + ATP -> 6-hydroxymethyl-dihydropterin pyrophosphate + AMP + H+  (cytosol)
   Genes: k141_12_289 or k141_97_55

92. GTP cyclohydrolase II (25drapp), EC 3.5.4.25
   GTP + 3 H2O -> 2,5-Diamino-6-(ribosylamino)-4-(3H)-pyrimidinone 5'-phosphate + Formate + 2 H+ + Diphosphate  (cytosol)
   Genes: k141_99_20

93. Diaminohydroxyphosphoribosylaminopryrimidine deaminase (25drapp), EC 3.5.4.26
   2,5-Diamino-6-(ribosylamino)-4-(3H)-pyrimidinone 5'-phosphate + H2O + H+ -> 5-Amino-6-(5'-phosphoribosylamino)uracil + Ammonium  (cytosol)
   Genes: k141_12_11

94. 5-amino-6-(5-phosphoribosylamino)uracil reductase, EC 1.1.1.193
   5-Amino-6-(5'-phosphoribosylamino)uracil + H+ + Nicotinamide adenine dinucleotide phosphate - reduced -> 5-Amino-6-(5'-phosphoribitylamino)uracil + Nicotinamide adenine dinucleotide phosphate  (cytosol)
   Genes: k141_12_11

95. Pyrimidine phosphatase, EC 3.1.3.-, 3.1.3.104
   5-Amino-6-(5'-phosphoribitylamino)uracil + H2O -> 4-(1-D-Ribitylamino)-5-aminouracil + Phosphate  (cytosol)
   Genes: k141_103_46 or k141_164_21 or (k141_170_112 and k141_170_8)

96. GTP diphosphokinase, EC 2.7.6.5
   ATP + GTP -> AMP + Guanosine 3'-diphosphate 5'-triphosphate + H+  (cytosol)
   Genes: k141_143_232 or k141_61_36

97. Guanosine 3'-diphosphate 5'-triphosphate 3'-diphosphatase, EC 3.1.7.2
   Guanosine 3'-diphosphate 5'-triphosphate + H2O -> GTP + Diphosphate  (cytosol)
   Genes: k141_143_232 or k141_169_114

98. Guanosine-5'-triphosphate,3'-diphosphate diphosphatase, EC 3.6.1.11, 3.6.1.40
   Guanosine 3'-diphosphate 5'-triphosphate + H2O -> H+ + Phosphate + Guanosine 3',5'-bis(diphosphate)  (cytosol)
   Genes: k141_40_38

99. Hydroxyethylthiazole kinase, EC 2.7.1.50
   4-Methyl-5-(2-hydroxyethyl)-thiazole + ATP -> 4-Methyl-5-(2-phosphoethyl)-thiazole + ADP + H+  (cytosol)
   Genes: k141_154_6 or k141_92_27 or k141_97_16

100. Hydroxymethylpyrimidine kinase (ATP), EC 2.7.1.49
   4-Amino-5-hydroxymethyl-2-methylpyrimidine + ATP -> 4-Amino-2-methyl-5-phosphomethylpyrimidine + ADP + H+  (cytosol)
   Genes: k141_72_26

101. Isochorismate synthase, EC 5.4.4.2
   Chorismate <-> Isochorismate  (cytosol)
   Genes: k141_98_100 or k141_98_99

102. 3-methyl-2-oxobutanoate hydroxymethyltransferase, EC 2.1.2.11
   3-Methyl-2-oxobutanoate + H2O + 5,10-Methylenetetrahydrofolate -> 2-Dehydropantoate + 5,6,7,8-Tetrahydrofolate  (cytosol)
   Genes: k141_61_20

103. 2-dehydropantoate 2-reductase, EC 1.1.1.169
   2-Dehydropantoate + H+ + Nicotinamide adenine dinucleotide phosphate - reduced -> Nicotinamide adenine dinucleotide phosphate + (R)-Pantoate  (cytosol)
   Genes: k141_169_97

104. NAD diphosphatase, EC 3.6.1.22, 3.6.1.9
   H2O + Nicotinamide adenine dinucleotide -> AMP + 2 H+ + NMN  (cytosol)
   Genes: k141_30_76 or k141_45_53

105. Nicotinamide-nucleotide adenylyltransferase, EC 2.7.7.1, 2.7.7.18
   ATP + H+ + NMN -> Nicotinamide adenine dinucleotide + Diphosphate  (cytosol)
   Genes: k141_44_26

106. Nicotinamide-nucleotide amidase, EC 3.5.1.42
   H2O + NMN -> Ammonium + Nicotinate D-ribonucleotide  (cytosol)
   Genes: k141_30_50

107. NAD kinase, EC 2.7.1.23
   ATP + Nicotinamide adenine dinucleotide -> ADP + H+ + Nicotinamide adenine dinucleotide phosphate  (cytosol)
   Genes: k141_97_21

108. NAD synthase (nh3), EC 6.3.1.5, 6.3.5.1
   ATP + Deamino-NAD+ + Ammonium -> AMP + H+ + Nicotinamide adenine dinucleotide + Diphosphate  (cytosol)
   Genes: k141_98_235

109. Phosphopantothenate-cysteine ligase, EC 6.3.2.5
   D-4'-Phosphopantothenate + CTP + L-Cysteine -> N-((R)-4-Phosphopantothenoyl)-L-cysteine + CMP + H+ + Diphosphate  (cytosol)
   Genes: k141_45_66

110. Phosphopantothenoylcysteine decarboxylase, EC 4.1.1.36
   N-((R)-4-Phosphopantothenoyl)-L-cysteine + H+ -> CO2 + Pantetheine 4'-phosphate  (cytosol)
   Genes: k141_45_66

111. Pantetheine-phosphate adenylyltransferase, EC 2.7.7.3
   ATP + H+ + Pantetheine 4'-phosphate -> Dephospho-CoA + Diphosphate  (cytosol)
   Genes: k141_36_53

112. Dephospho-CoA kinase, EC 2.7.1.24
   ATP + Dephospho-CoA -> ADP + Coenzyme A + H+  (cytosol)
   Genes: k141_100_48

113. Ribosylnicotinamide kinase, EC 2.7.1.22
   ATP + N Ribosylnicotinamide -> ADP + H+ + NMN  (cytosol)

114. Sirohydrochlorin ferrochelatase, EC 4.99.1.4
   Fe2+ + Sirohydrochlorin -> 3 H+ + Siroheme  (cytosol)
   Genes: k141_168_22

115. L threonine phosphate decarboxylase, EC 4.1.1.81
   H+ + L-Threonine O-3-phosphate -> D-1-Aminopropan-2-ol O-phosphate + CO2  (cytosol)
   Genes: k141_12_74 or k141_86_13

116. Tyrosine lyase, EC 4.1.99.19
   S-Adenosyl-L-methionine + Nicotinamide adenine dinucleotide phosphate - reduced + L-Tyrosine -> P-Cresol + 5'-Deoxyadenosine + Dehydroglycine + H+ + L-Methionine + Nicotinamide adenine dinucleotide phosphate  (cytosol)
   Genes: k141_92_26

117. Iron-sulfur cluster damage (peroxide, spontaneous)
   2 [4Fe-4S] iron-sulfur cluster + Hydrogen peroxide + 2 H+ -> 2 [3Fe-4S] damaged iron-sulfur cluster + 2 Iron (Fe3+) + 2 H2O  (cytosol)
   Genes: none (spontaneous)

118. Iron-sulfur cluster repair
   [3Fe-4S] damaged iron-sulfur cluster + Fe2+ -> [4Fe-4S] iron-sulfur cluster  (cytosol)
   Genes: k141_40_27

Subsystem: Cofactor and Prosthetic Group Biosynthesis